A KEGG organism pathway
Organism: Candidatus Pantoea carbekii (Prokaryotes > Bacteria > Enterobacteria > Pantoea)
The steps and any description are KEGG's general ones. This genome's genes are matched to them by orthology.

## Interactions and regulation (reference wiring, genes placed by orthology)
HHS_04100 [iscS] activates HHS_01240 [tusA].
HHS_01240 [tusA] activates yheN.
yheN activates HHS_02230 [tusC] and yccK.
yccK activates trmU by binding.
HHS_07390 [moaD] binds moeB.
HHS_07390 [moaD] activates HHS_07380 [MOCS2B].
HHS_04100 [iscS] activates moeB.
HHS_02240 [tusB] activates HHS_02230 [tusC].

## Genes
HHS_04100: cysteine desulfurase [K04487; EC 2.8.1.7]
HHS_01240: hypothetical protein [K04085; EC 2.8.1.-]
HHS_02240: hypothetical protein [K07237]
HHS_02230: hypothetical protein [K07236]
yheN (HHS_02220): sulfur transfer complex subunit TusD [K07235; EC 2.8.1.-]
yccK (HHS_07040): putative anaerobic sulfite reductase gamma subunit [K11179; EC 2.8.1.-]
trmU (HHS_06700): tRNA(5-methylaminomethyl-2-thiouridylate)-methyltransferase [K00566; EC 2.8.1.13]
HHS_07380: hypothetical protein [K03635; EC 2.8.1.12]
HHS_07390: hypothetical protein [K03636]
moeB (HHS_07300): MoeB protein [K21029; EC 2.7.7.80]
mog (HHS_05070): Mog protein [K03831; EC 2.7.7.75]

Name of this pathway: Sulfur relay system - Candidatus Pantoea carbekii
KEGG pathway hhs04122
Class: Genetic Information Processing > Folding, sorting and degradation
